Nucleotide metabolism - Heyndrickxia coagulans 36D1
KEGG pathway bag01232
Organism: Heyndrickxia coagulans 36D1 (Prokaryotes > Bacteria > Bacilli > Heyndrickxia)
The steps and any description are KEGG's general ones. This genome's genes are matched to them by orthology.
Class: Pathway map

## Deoxyribonucleotide biosynthesis, ADP/GDP/CDP/UDP => dATP/dGTP/dCTP/dUTP (module M00053, complete in this genome)
1) ADP => dADP. dADP + Thioredoxin disulfide + H2O <=> Thioredoxin + ADP (R02017, EC 1.17.4.1). Catalysed by ribonucleoside-diphosphate reductase alpha chain: Bcoa_1036, Bcoa_2830; ribonucleoside-diphosphate reductase beta chain: Bcoa_1034, Bcoa_3105.
2) dADP <=> dATP. ATP + dADP <=> ADP + dATP (R01137, EC 2.7.4.6). Catalysed by nucleoside-diphosphate kinase: Bcoa_2959.
3) New starting compound: GDP => dGDP. dGDP + Thioredoxin disulfide + H2O <=> GDP + Thioredoxin (R02019, EC 1.17.4.1). Catalysed by ribonucleoside-diphosphate reductase alpha chain: Bcoa_1036, Bcoa_2830; ribonucleoside-diphosphate reductase beta chain: Bcoa_1034, Bcoa_3105.
4) dGDP <=> dGTP. ATP + dGDP <=> ADP + dGTP (R01857, EC 2.7.4.6). Catalysed by nucleoside-diphosphate kinase: Bcoa_2959.
5) New starting compound: CDP => dCDP. dCDP + Thioredoxin disulfide + H2O <=> Thioredoxin + CDP (R02024, EC 1.17.4.1). Catalysed by ribonucleoside-diphosphate reductase alpha chain: Bcoa_1036, Bcoa_2830; ribonucleoside-diphosphate reductase beta chain: Bcoa_1034, Bcoa_3105.
6) dCDP <=> dCTP. ATP + dCDP <=> ADP + dCTP (R02326, EC 2.7.4.6). Catalysed by nucleoside-diphosphate kinase: Bcoa_2959.
7) New starting compound: UDP <=> dUDP. dUDP + Thioredoxin disulfide + H2O <=> Thioredoxin + UDP (R02018, EC 1.17.4.1). Catalysed by ribonucleoside-diphosphate reductase alpha chain: Bcoa_1036, Bcoa_2830; ribonucleoside-diphosphate reductase beta chain: Bcoa_1034, Bcoa_3105.
8) dUDP <=> dUTP. ATP + dUDP <=> ADP + dUTP (R02331, EC 2.7.4.6). Catalysed by nucleoside-diphosphate kinase: Bcoa_2959.

## Pyrimidine deoxyribonucleotide biosynthesis, UDP => dTTP (module M00938, complete in this genome)
1) UDP <=> dUDP. Reaction R02018 (Bcoa_1036, Bcoa_2830, Bcoa_1034, Bcoa_3105), as in step 7 of module M00053.
2) dUDP <=> dUTP. Reaction R02331 (Bcoa_2959), as in step 8 of module M00053.
3) dUTP => dUMP. dUTP + H2O <=> dUMP + Diphosphate (R02100, EC 3.6.1.23). Catalysed by dUTP diphosphatase: Bcoa_2549.
4) dUMP => dTMP. dUMP + 5,10-Methylenetetrahydrofolate <=> Dihydrofolate + dTMP (R02101, EC 2.1.1.45). Catalysed by thymidylate synthase: Bcoa_3287.
5) dTMP => dTDP. ATP + dTMP <=> ADP + dTDP (R02094, EC 2.7.4.9). Catalysed by dTMP kinase: Bcoa_1272.
6) dTDP <=> dTTP. ATP + dTDP <=> ADP + dTTP (R02093, EC 2.7.4.6). Catalysed by nucleoside-diphosphate kinase: Bcoa_2959.

## Guanine ribonucleotide biosynthesis, IMP => GDP,GTP (module M00050, complete in this genome)
1) IMP => Xanthosine 5'-phosphate. IMP + NAD+ + H2O <=> Xanthosine 5'-phosphate + NADH + H+ (R01130, EC 1.1.1.205). Catalysed by IMP dehydrogenase: Bcoa_1215.
2) Xanthosine 5'-phosphate => GMP. ATP + Xanthosine 5'-phosphate + Ammonia <=> AMP + Diphosphate + GMP (R01230, EC 6.3.5.2). Catalysed by GMP synthase (glutamine-hydrolysing): Bcoa_1538. Alternatively: ATP + Xanthosine 5'-phosphate + L-Glutamine + H2O <=> AMP + Diphosphate + GMP + L-Glutamate (R01231, EC 6.3.5.2). Catalysed by GMP synthase (glutamine-hydrolysing): Bcoa_1538.
3) GMP <=> GDP. ATP + GMP <=> ADP + GDP (R00332, EC 2.7.4.8). Catalysed by guanylate kinase: Bcoa_0110.
4) GDP <=> GTP. ATP + GDP <=> ADP + GTP (R00330, EC 2.7.4.6). Catalysed by nucleoside-diphosphate kinase: Bcoa_2959.

## Pyrimidine ribonucleotide biosynthesis, UMP => UDP/UTP,CDP/CTP (module M00052, complete in this genome)
1) UMP <=> UDP. ATP + UMP <=> ADP + UDP (R00158, EC 2.7.4.22). Catalysed by uridylate kinase: Bcoa_0026.
2) UDP <=> UTP. ATP + UDP <=> ADP + UTP (R00156, EC 2.7.4.6). Catalysed by nucleoside-diphosphate kinase: Bcoa_2959.
3) UTP => CTP. ATP + UTP + Ammonia <=> ADP + Orthophosphate + CTP (R00571, EC 6.3.4.2). Catalysed by CTP synthase: Bcoa_1428. Alternatively: ATP + UTP + L-Glutamine + H2O <=> ADP + Orthophosphate + CTP + L-Glutamate (R00573, EC 6.3.4.2). Catalysed by CTP synthase: Bcoa_1428.
4) CTP <=> CDP. ATP + CDP <=> ADP + CTP (R00570, EC 2.7.4.6). Catalysed by nucleoside-diphosphate kinase: Bcoa_2959.

## Adenine ribonucleotide biosynthesis, IMP => ADP,ATP (module M00049, complete in this genome)
1) IMP => N6-(1,2-Dicarboxyethyl)-AMP. GTP + IMP + L-Aspartate <=> GDP + Orthophosphate + N6-(1,2-Dicarboxyethyl)-AMP (R01135, EC 6.3.4.4). Catalysed by adenylosuccinate synthase: Bcoa_1310.
2) N6-(1,2-Dicarboxyethyl)-AMP => AMP. N6-(1,2-Dicarboxyethyl)-AMP <=> Fumarate + AMP (R01083, EC 4.3.2.2). Catalysed by adenylosuccinate lyase: Bcoa_1609.
3) AMP <=> ADP. ATP + AMP <=> 2 ADP (R00127, EC 2.7.4.3). Catalysed by adenylate kinase: Bcoa_1143.
4) ADP <=> ATP. ATP + NDP <=> ADP + Nucleoside triphosphate (R00331, EC 2.7.4.6). Catalysed by nucleoside-diphosphate kinase: Bcoa_2959.

## Adenine ribonucleotide degradation, AMP => Urate (module M00958, partly present)
1) AMP => IMP. Reaction R00181. No gene is listed for this step.
2) IMP => Inosine. IMP + H2O <=> Inosine + Orthophosphate (R01126, EC 3.1.3.5). Catalysed by 5'-nucleotidase: Bcoa_2280.
3) From the substrate of step 1: AMP => Adenosine. AMP + H2O <=> Adenosine + Orthophosphate (R00183, EC 3.1.3.5). Catalysed by 5'-nucleotidase: Bcoa_2280.
4) Adenosine => Inosine. Adenosine + H2O <=> Inosine + Ammonia (R01560, EC 3.5.4.4). Catalysed by purine-nucleoside/S-methyl-5'-thioadenosine phosphorylase / adenosine deaminase: Bcoa_0156.
5) Inosine <=> Hypoxanthine. Inosine + Orthophosphate <=> Hypoxanthine + alpha-D-Ribose 1-phosphate (R01863, EC 2.4.2.1). Catalysed by purine-nucleoside phosphorylase: Bcoa_1690; purine-nucleoside/S-methyl-5'-thioadenosine phosphorylase / adenosine deaminase: Bcoa_0156.
6) Hypoxanthine => Xanthine. Reaction R01768 or R01769. No gene is listed for this step.
7) Xanthine => Urate. Reaction R02103 or R02107. No gene is listed for this step.

## Guanine ribonucleotide degradation, GMP => Urate (module M00959, partly present)
1) GMP => Guanosine. GMP + H2O <=> Guanosine + Orthophosphate (R01227, EC 3.1.3.5). Catalysed by 5'-nucleotidase: Bcoa_2280.
2) Guanosine <=> Guanine. Guanosine + Orthophosphate <=> Guanine + alpha-D-Ribose 1-phosphate (R02147, EC 2.4.2.1). Catalysed by purine-nucleoside phosphorylase: Bcoa_1690; purine-nucleoside/S-methyl-5'-thioadenosine phosphorylase / adenosine deaminase: Bcoa_0156.
3) Guanine => Xanthine. Reaction R01676. No gene is listed for this step.
4) Xanthine => Urate. Reaction R02103 or R02107. No gene is listed for this step.

## Further reactions
Adenine <=> AMP. AMP + Diphosphate <=> Adenine + 5-Phospho-alpha-D-ribose 1-diphosphate (R00190, EC 2.4.2.7). Catalysed by adenine phosphoribosyltransferase: Bcoa_2673.
Adenine => Hypoxanthine. Adenine + H2O <=> Hypoxanthine + Ammonia (R01244, EC 3.5.4.2). Catalysed by adenine deaminase: Bcoa_1620.
Hypoxanthine => IMP. IMP + Diphosphate <=> Hypoxanthine + 5-Phospho-alpha-D-ribose 1-diphosphate (R01132, EC 2.4.2.8). Catalysed by hypoxanthine phosphoribosyltransferase: Bcoa_1229.
GMP => IMP. IMP + Ammonia + NADP+ <=> GMP + NADPH + H+ (R01134, EC 1.7.1.7). Catalysed by GMP reductase: Bcoa_1699.
Deoxyguanosine => dGMP. ATP + Deoxyguanosine <=> ADP + dGMP (R01967, EC 2.7.1.113). Catalysed by deoxyguanosine kinase: Bcoa_1209.
dGMP => Deoxyguanosine. dGMP + H2O <=> Deoxyguanosine + Orthophosphate (R01968, EC 3.1.3.5). Catalysed by 5'-nucleotidase: Bcoa_2280.
Deoxyguanosine <=> Guanine. Deoxyguanosine + Orthophosphate <=> Guanine + 2-Deoxy-D-ribose 1-phosphate (R01969, EC 2.4.2.1). Catalysed by purine-nucleoside phosphorylase: Bcoa_1690.
Guanine => GMP. GMP + Diphosphate <=> Guanine + 5-Phospho-alpha-D-ribose 1-diphosphate (R01229, EC 2.4.2.22, 2.4.2.8). Catalysed by hypoxanthine phosphoribosyltransferase: Bcoa_1229; xanthine phosphoribosyltransferase: Bcoa_3009.
dGMP <=> dGDP. ATP + dGMP <=> ADP + dGDP (R02090, EC 2.7.4.8). Catalysed by guanylate kinase: Bcoa_0110.
Uracil => UMP. UMP + Diphosphate <=> Uracil + 5-Phospho-alpha-D-ribose 1-diphosphate (R00966, EC 2.4.2.9). Catalysed by uracil phosphoribosyltransferase: Bcoa_1452; pyrimidine operon attenuation protein / uracil phosphoribosyltransferase: Bcoa_0146.
UMP => Uridine. UMP + H2O <=> Uridine + Orthophosphate (R00963, EC 3.1.3.5). Catalysed by 5'-nucleotidase: Bcoa_2280.
Uridine => UMP. ATP + Uridine <=> ADP + UMP (R00964, EC 2.7.1.48). Catalysed by uridine kinase: Bcoa_2709.
Uridine => UMP. GTP + Uridine <=> GDP + UMP (R00968, EC 2.7.1.48). Catalysed by uridine kinase: Bcoa_2709.
Uridine <=> Uracil. Uridine + Orthophosphate <=> Uracil + alpha-D-Ribose 1-phosphate (R01876, EC 2.4.2.2). Catalysed by pyrimidine-nucleoside phosphorylase: Bcoa_1693.
CMP => Cytidine. CMP + H2O <=> Cytidine + Orthophosphate (R00511, EC 3.1.3.5). Catalysed by 5'-nucleotidase: Bcoa_2280.
Cytidine => CMP. ATP + Cytidine <=> ADP + CMP (R00513, EC 2.7.1.48). Catalysed by uridine kinase: Bcoa_2709.
CMP <=> CDP. ATP + CMP <=> ADP + CDP (R00512, EC 2.7.4.25). Catalysed by CMP/dCMP kinase: Bcoa_2945.
Cytidine => CMP. GTP + Cytidine <=> GDP + CMP (R00517, EC 2.7.1.48). Catalysed by uridine kinase: Bcoa_2709.
Cytidine => Uridine. Cytidine + H2O <=> Uridine + Ammonia (R01878, EC 3.5.4.5). Catalysed by cytidine deaminase: Bcoa_1695.
Cytidine <=> Cytosine. Cytidine + Orthophosphate <=> Cytosine + alpha-D-Ribose 1-phosphate (R02296, EC 2.4.2.2). Catalysed by pyrimidine-nucleoside phosphorylase: Bcoa_1693.
dCMP => dUMP. dCMP + H2O <=> dUMP + Ammonia (R01663, EC 3.5.4.12). Catalysed by dCMP deaminase: Bcoa_2751.
dUMP => dUDP. ATP + dUMP <=> ADP + dUDP (R02098, EC 2.7.4.9). Catalysed by dTMP kinase: Bcoa_1272.
dUMP => Deoxyuridine. dUMP + H2O <=> Deoxyuridine + Orthophosphate (R02102, EC 3.1.3.5). Catalysed by 5'-nucleotidase: Bcoa_2280.
Deoxyuridine => dUMP. ATP + Deoxyuridine <=> ADP + dUMP (R02099, EC 2.7.1.21). Catalysed by thymidine kinase: Bcoa_1440.
dCMP => Deoxycytidine. dCMP + H2O <=> Deoxycytidine + Orthophosphate (R01664, EC 3.1.3.5). Catalysed by 5'-nucleotidase: Bcoa_2280.
Deoxycytidine => dCMP. ATP + Deoxycytidine <=> ADP + dCMP (R01666, EC 2.7.1.74). Catalysed by deoxyadenosine/deoxycytidine kinase: Bcoa_1210.
dCMP <=> dCDP. ATP + dCMP <=> ADP + dCDP (R01665, EC 2.7.4.25). Catalysed by CMP/dCMP kinase: Bcoa_2945.
Deoxycytidine => Deoxyuridine. Deoxycytidine + H2O <=> Deoxyuridine + Ammonia (R02485, EC 3.5.4.5). Catalysed by cytidine deaminase: Bcoa_1695.
dTMP => Thymidine. dTMP + H2O <=> Thymidine + Orthophosphate (R01569, EC 3.1.3.5). Catalysed by 5'-nucleotidase: Bcoa_2280.
Thymidine => dTMP. ATP + Thymidine <=> ADP + dTMP (R01567, EC 2.7.1.21). Catalysed by thymidine kinase: Bcoa_1440.
Thymidine <=> Thymine. Thymidine + Orthophosphate <=> Thymine + 2-Deoxy-D-ribose 1-phosphate (R01570, EC 2.4.2.2). Catalysed by pyrimidine-nucleoside phosphorylase: Bcoa_1693.
Adenosine <=> Adenine. Adenosine + Orthophosphate <=> Adenine + alpha-D-Ribose 1-phosphate (R01561, EC 2.4.2.1). Catalysed by purine-nucleoside phosphorylase: Bcoa_1690; purine-nucleoside/S-methyl-5'-thioadenosine phosphorylase / adenosine deaminase: Bcoa_0156.
Xanthine => Xanthosine 5'-phosphate. Xanthosine 5'-phosphate + Diphosphate <=> Xanthine + 5-Phospho-alpha-D-ribose 1-diphosphate (R02142, EC 2.4.2.22, 2.4.2.8). Catalysed by hypoxanthine phosphoribosyltransferase: Bcoa_1229; xanthine phosphoribosyltransferase: Bcoa_3009.
Xanthosine 5'-phosphate => Xanthosine. Xanthosine 5'-phosphate + H2O <=> Xanthosine + Orthophosphate (R02719, EC 3.1.3.5). Catalysed by 5'-nucleotidase: Bcoa_2280.
Xanthosine <=> Xanthine. Xanthosine + Orthophosphate <=> Xanthine + alpha-D-Ribose 1-phosphate (R02297, EC 2.4.2.1). Catalysed by purine-nucleoside phosphorylase: Bcoa_1690.
ATP => dATP. ATP + Formate <=> dATP + CO2 + H2O (R11634, EC 1.1.98.6). Catalysed by ribonucleoside-triphosphate reductase (formate): Bcoa_1777.
GTP => dGTP. GTP + Formate <=> dGTP + CO2 + H2O (R11633, EC 1.1.98.6). Catalysed by ribonucleoside-triphosphate reductase (formate): Bcoa_1777.
UTP => dUTP. UTP + Formate <=> dUTP + CO2 + H2O (R11635, EC 1.1.98.6). Catalysed by ribonucleoside-triphosphate reductase (formate): Bcoa_1777.
CTP => dCTP. CTP + Formate <=> dCTP + CO2 + H2O (R11636, EC 1.1.98.6). Catalysed by ribonucleoside-triphosphate reductase (formate): Bcoa_1777.
XTP => Xanthosine 5'-phosphate. XTP + H2O <=> Xanthosine 5'-phosphate + Diphosphate (R02720, EC 3.6.1.66). Catalysed by XTP/dITP diphosphohydrolase: Bcoa_2601.
dIDP <=> dITP. ATP + dIDP <=> ADP + dITP (R03530, EC 2.7.4.6). Catalysed by nucleoside-diphosphate kinase: Bcoa_2959.
dITP => 2'-Deoxyinosine 5'-phosphate. dITP + H2O <=> 2'-Deoxyinosine 5'-phosphate + Diphosphate (R03531, EC 3.6.1.66). Catalysed by XTP/dITP diphosphohydrolase: Bcoa_2601.
2'-Deoxyinosine 5'-phosphate => Deoxyinosine. 2'-Deoxyinosine 5'-phosphate + H2O <=> Deoxyinosine + Orthophosphate (R12958, EC 3.1.3.5). Catalysed by 5'-nucleotidase: Bcoa_2280.
Deoxyinosine <=> Hypoxanthine. Deoxyinosine + Orthophosphate <=> Hypoxanthine + 2-Deoxy-D-ribose 1-phosphate (R02748, EC 2.4.2.1). Catalysed by purine-nucleoside phosphorylase: Bcoa_1690.
XTP => XDP. XTP + H2O <=> XDP + Orthophosphate (R12589, EC 3.6.1.73). Catalysed by inosine/xanthosine triphosphatase: Bcoa_2444.
ITP => IDP. ITP + H2O <=> IDP + Orthophosphate (R00719, EC 3.6.1.73). Catalysed by inosine/xanthosine triphosphatase: Bcoa_2444.
IDP <=> ITP. ATP + IDP <=> ADP + ITP (R00722, EC 2.7.4.6). Catalysed by nucleoside-diphosphate kinase: Bcoa_2959.
dAMP <=> dADP. ATP + dAMP <=> ADP + dADP (R01547, EC 2.7.4.3). Catalysed by adenylate kinase: Bcoa_1143.
dAMP => Deoxyadenosine. dAMP + H2O <=> Deoxyadenosine + Orthophosphate (R02088, EC 3.1.3.5). Catalysed by 5'-nucleotidase: Bcoa_2280.
Deoxyadenosine => dAMP. ATP + Deoxyadenosine <=> ADP + dAMP (R02089, EC 2.7.1.76). Catalysed by deoxyadenosine/deoxycytidine kinase: Bcoa_1210.
Deoxyadenosine <=> Adenine. Deoxyadenosine + Orthophosphate <=> Adenine + 2-Deoxy-D-ribose 1-phosphate (R02557, EC 2.4.2.1). Catalysed by purine-nucleoside phosphorylase: Bcoa_1690.

## Modules complete in this genome
Adenine ribonucleotide biosynthesis, IMP => ADP,ATP (M00049)
Guanine ribonucleotide biosynthesis, IMP => GDP,GTP (M00050)
Pyrimidine ribonucleotide biosynthesis, UMP => UDP/UTP,CDP/CTP (M00052)
Deoxyribonucleotide biosynthesis, ADP/GDP/CDP/UDP => dATP/dGTP/dCTP/dUTP (M00053)
Pyrimidine deoxyribonucleotide biosynthesis, UDP => dTTP (M00938)
